icosapentaenoate biosynthesis II (6-desaturase, mammals) in an organism or community that the file does not name
Subsystem of Oscillatoria-nigro-viridis (paromita98/RECONSTRUCTION-OF-GENOME-SCALE-METABOLIC-MODEL), a genome-scale metabolic model of an organism or community that the file does not name. It holds 33 reactions.

- ATP + CoA + Butyrate -> PPi + H+ + AMP + Butyryl-CoA in the cytosol. Butanoate:CoA ligase (AMP-forming) (EC 6.2.1.3), no gene assigned. KEGG R01176; MetaNetX MNXR106852.
- ATP + CoA + Palmitate -> PPi + H+ + AMP + Palmitoyl-CoA in the cytosol. Palmitate:CoA ligase (AMP-forming) (EC 6.2.1.3), no gene assigned. KEGG R01280; MetaNetX MNXR99153.
- ATP + CoA + fa1 -> PPi + AMP + fa1coa in the cytosol. FACOAL140(ISO) (EC 6.2.1.3), no gene assigned.
- ATP + CoA + fa4 -> PPi + AMP + fa4coa in the cytosol. FACOAL150(anteiso) (EC 6.2.1.3), no gene assigned.
- ATP + CoA + fa3 -> PPi + AMP + fa3coa in the cytosol. FACOAL150(ISO) (EC 6.2.1.3), no gene assigned.
- ATP + CoA + fa6 -> PPi + AMP + fa6coa in the cytosol. FACOAL160(ISO) (EC 6.2.1.3), no gene assigned.
- ATP + CoA + fa12 -> PPi + AMP + fa12coa in the cytosol. FACOAL170(anteiso) (EC 6.2.1.3), no gene assigned.
- ATP + CoA + fa11 -> PPi + AMP + fa11coa in the cytosol. FACOAL170(ISO) (EC 6.2.1.3), no gene assigned.
- ATP + CoA + Myristic acid -> PPi + H+ + AMP + Myristoyl-CoA in the cytosol. acyl-coenzyme A ligase (EC 6.2.1.3), no gene assigned.
- ATP [cytosol] + CoA [cytosol] + H+ [extracellular space] + Decanoate [extracellular space] -> PPi [cytosol] + 2 H+ [cytosol] + AMP [cytosol] + Decanoyl-CoA [cytosol]. fatty-acid-CoA ligase (decanoate transport via vectoral Co-A coupling) (EC 6.2.1.3), no gene assigned.
- ATP [cytosol] + CoA [cytosol] + H+ [extracellular space] + ddca [extracellular space] -> PPi [cytosol] + 2 H+ [cytosol] + AMP [cytosol] + Lauroyl-CoA [cytosol]. fatty-acid-CoA ligase (dodecanoate transport via vectoral Co-A coupling) (EC 6.2.1.3), no gene assigned.
- ATP [cytosol] + CoA [cytosol] + H+ [extracellular space] + Myristic acid [extracellular space] -> PPi [cytosol] + 2 H+ [cytosol] + AMP [cytosol] + Myristoyl-CoA [cytosol]. fatty-acid-CoA ligase (tetradecanoate transport via vectoral Co-A coupling) (EC 6.2.1.3), no gene assigned.
- ATP [cytosol] + CoA [cytosol] + H+ [extracellular space] + tetradecenoate [extracellular space] -> PPi [cytosol] + H+ [cytosol] + AMP [cytosol] + Tetradecenoyl-CoA [cytosol]. fatty-acid-CoA ligase (tetradecenoate transport via vectoral Co-A coupling) (EC 6.2.1.3), no gene assigned.
- ATP [cytosol] + CoA [cytosol] + H+ [extracellular space] + Palmitate [extracellular space] -> PPi [cytosol] + 2 H+ [cytosol] + AMP [cytosol] + Palmitoyl-CoA [cytosol]. fatty-acid-CoA ligase (hexadecanoate transport via vectoral Co-A coupling) (EC 6.2.1.3), no gene assigned.
- ATP [cytosol] + CoA [cytosol] + H+ [extracellular space] + hexadecenoate [extracellular space] -> PPi [cytosol] + H+ [cytosol] + AMP [cytosol] + Hexadecenoyl-CoA [cytosol]. fatty-acid-CoA ligase (hexadecenoate transport via vectoral Co-A coupling) (EC 6.2.1.3), no gene assigned.
- ATP [cytosol] + CoA [cytosol] + H+ [extracellular space] + ocdca [extracellular space] -> PPi [cytosol] + 2 H+ [cytosol] + AMP [cytosol] + strcoa [cytosol]. fatty-acid-CoA ligase (octadecanoate transport via vectoral Co-A coupling) (EC 6.2.1.3), no gene assigned.
- ATP [cytosol] + CoA [cytosol] + H+ [extracellular space] + octadecenoate [extracellular space] -> PPi [cytosol] + H+ [cytosol] + AMP [cytosol] + Octadecenoyl-CoA [cytosol]. fatty-acid-CoA ligase (octadecenoate transport via vectoral Co-A coupling) (EC 6.2.1.3), no gene assigned.
- ATP [cytosol] + CoA [cytosol] + H+ [extracellular space] + Hexanoate [extracellular space] -> PPi [cytosol] + 2 H+ [cytosol] + AMP [cytosol] + Hexanoyl-CoA [cytosol]. fatty-acid-CoA ligase (hexanoate transport via vectoral Co-A coupling) (EC 6.2.1.3), no gene assigned.
- ATP [cytosol] + CoA [cytosol] + H+ [extracellular space] + octanoate [extracellular space] -> PPi [cytosol] + 2 H+ [cytosol] + AMP [cytosol] + Octanoyl-CoA [cytosol]. fatty-acid-CoA ligase (octanoate transport via vectoral Co-A coupling) (EC 6.2.1.3), no gene assigned.
- ATP + CoA + octanoate -> PPi + H+ + AMP + Octanoyl-CoA in the cytosol. octanoyl-CoA ligase (EC 6.2.1.3), no gene assigned. MetaNetX MNXR99205.
- ATP + CoA + octadecynoate -> PPi + AMP + Octadecynoyl-CoA in the cytosol. fatty-acid--CoA ligase (octadecynoate) (EC 6.2.1.3), no gene assigned.
- ATP + CoA + ocdca -> PPi + H+ + AMP + strcoa in the cytosol. acyl-coenzyme A ligase (EC 6.2.1.3), no gene assigned. MetaNetX MNXR99164.
- ATP + CoA + ddca -> PPi + H+ + AMP + Lauroyl-CoA in the cytosol. acyl-coenzyme A ligase (EC 6.2.1.3), no gene assigned. MetaNetX MNXR120051.
- ATP + CoA + Decanoate -> PPi + H+ + AMP + Decanoyl-CoA in the cytosol. fatty-acid--CoA ligase (decanoate), peroxisomal (EC 6.2.1.3), no gene assigned. MetaNetX MNXR118203.
- ATP + CoA + Fatty acid (Iso-C16:1) <-> PPi + H+ + AMP + Iso-C16:1 CoA in the cytosol. fatty-acid--CoA ligase (Iso-C16:1) (EC 6.2.1.3), no gene assigned.
- ATP + CoA + Fatty acid (Anteiso-C17:1) <-> PPi + H+ + AMP + Anteiso-C17:1 CoA in the cytosol. fatty-acid--CoA ligase (anteiso-C17:1) (EC 6.2.1.3), no gene assigned.
- ATP + CoA + Fatty acid (Iso-C17:1) <-> PPi + H+ + AMP + Iso-C17:1 CoA in the cytosol. fatty-acid--CoA ligase (Iso-C17:1) (EC 6.2.1.3), no gene assigned.
- ATP + CoA + fa1 -> PPi + AMP + Iso-C14:0 CoA in the cytosol. fatty-acid--CoA ligase (Iso-C14:0) (EC 6.2.1.3), no gene assigned.
- ATP + CoA + fa4 -> PPi + AMP + Anteiso-C15:0 CoA in the cytosol. fatty-acid--CoA ligase (anteiso-C15:0) (EC 6.2.1.3), no gene assigned.
- ATP + CoA + fa3 -> PPi + AMP + Iso-C15:0 CoA in the cytosol. fatty-acid--CoA ligase (Iso-C15:0) (EC 6.2.1.3), no gene assigned.
- ATP + CoA + fa6 -> PPi + AMP + Iso-C16:0 CoA in the cytosol. fatty-acid--CoA ligase (Iso-C16:0) (EC 6.2.1.3), no gene assigned.
- ATP + CoA + fa11 -> PPi + AMP + Iso-C17:0 CoA in the cytosol. fatty-acid--CoA ligase (Iso-C17:0) (EC 6.2.1.3), no gene assigned.
- ATP + CoA + Oleate -> PPi + H+ + AMP + cis-octadec-9-enoyl-coa in the cytosol. acyl coa transferase (c18:1(c9)) (EC 6.2.1.3), no gene assigned. MetaNetX MNXR122919.